Lactobacillus acetotolerans strain UBA4926 (Tjmoutinho/Lactobacillus), a genome-scale metabolic model of Lactobacillus acetotolerans: subsystems with one or two reactions
The model file names no subsystems; reactions are grouped by the subsystem or pathway that their identifiers have in BiGG, VMH, KEGG or MetaCyc, so a group may be only a fragment of its pathway.

Methane metabolism
- ATP + D-fructose-6-phosphate ⇌ ADP + H+ + D-fructose-1,6-bisphosphate in the cytosol. ATP:D-fructose-6-phosphate 1-phosphotransferase (EC 2.7.1.11), encoded by 1600_._14_._peg_._1346 or (1600_._14_._peg_._795 or 1600_._14_._peg_._796).
- D-fructose-1,6-bisphosphate ⇌ Glycerone-phosphate + Glyceraldehyde3-phosphate in the cytosol. D-fructose-1,6-bisphosphate D-glyceraldehyde-3-phosphate-lyase (glycerone-phosphate-forming) (EC 4.1.2.13), encoded by 1600_._14_._peg_._434.

(aminomethyl)phosphonate degradation
- H2O + PPi → 2 Phosphate + H+ in the cytosol. diphosphate phosphohydrolase (EC 3.6.1.1), encoded by 1600_._14_._peg_._721.

beta-Alanine metabolism
- H2O + N-Acetyl-beta-alanine ⇌ Acetate + beta-Alanine in the cytosol. N-Acetyl-beta-alanine amidohydrolase (EC 3.5.1.21), encoded by 1600_._14_._peg_._771.

Phosphonate and phosphinate metabolism
- CTP + Ciliatine ⇌ PPi + H+ + CMPciliatine in the cytosol. CTP:ethanolamine-phosphate cytidylyltransferase (EC 2.7.7.14), encoded by 1600_._14_._peg_._49.

Taurine and hypotaurine metabolism
- ATP + Acetate ⇌ ADP + Acetylphosphate in the cytosol. ATP:acetate phosphotransferase (EC 2.7.2.1, 2.7.2.15), encoded by 1600_._14_._peg_._418.
- Phosphate + Acetyl-CoA ⇌ CoA + Acetylphosphate in the cytosol. acetyl-CoA:phosphate acetyltransferase (EC 2.3.1.8), encoded by 1600_._14_._peg_._1105.

pyruvate fermentation to opines
- H2O + NAD + beta-Alanopine ⇌ NADH + Pyruvate + H+ + beta-Alanine in the cytosol. N-(D-1-carboxyethyl)-beta-alanine:NAD+ oxidoreductase (beta-alanine-forming) (EC 1.5.1.26), encoded by 1600_._14_._peg_._1256.

Phenylalanine metabolism
- NAD + CoA + Acetaldehyde ⇌ NADH + Acetyl-CoA + H+ in the cytosol. acetaldehyde:NAD+ oxidoreductase (CoA-acetylating) (EC 1.2.1.10), encoded by 1600_._14_._peg_._375.

Fatty Acid Degradation
- 2 Acetyl-CoA ⇌ CoA + Acetoacetyl-CoA in the cytosol. Acetyl-CoA:acetyl-CoA C-acetyltransferase (EC 2.3.1.9), encoded by 1600_._14_._peg_._905 or 1600_._14_._peg_._905.
- NAD + 1-Alcohol ⇌ NADH + H+ + RCHO in the cytosol. primary_alcohol:NAD+ oxidoreductase (EC 1.1.1.1, 1.1.1.71), encoded by 1600_._14_._peg_._375.

poly(ribitol phosphate) wall teichoic acid biosynthesis I (B. subtilis)
- UDP-N-acetyl-D-mannosamine + Undecaprenyl diphospho N-acetyl-glucosamine ⇌ UDP + N-Acetyl-beta-D-mannosaminyl-1,4-N-acetyl-D- glucosaminyldiphosphoundecaprenol in the cytosol. UDP-N-acetyl-D-mannosamine:N-acetyl-beta-D-glucosaminyldiphosphoundecaprenol beta-1,4-N-acetylmannosaminyltransferase (EC 2.4.1.187), encoded by 1600_._14_._peg_._270.

Sphingolipid metabolism
- H2O + Sphingomyelin ⇌ H+ + Ceramide + Phosphocholine in the cytosol. Sphingomyelin cholinephosphohydrolase (EC 3.1.4.12), encoded by 1600_._14_._peg_._1343.

fructan biosynthesis
- 2 Sucrose ⇌ D-Glucose + 1F-beta-D-Fructosylsucrose in the cytosol. sucrose:sucrose 1'-beta-D-fructosyltransferase (EC 2.4.1.99), encoded by 1600_._14_._peg_._268.

glycerol degradation I
- Glycerol [cytosol] ⇌ Glycerol [extracellular]. glycerol transport in/out via diffusion reversible, encoded by 1600_._14_._peg_._1316.

citrate lyase activation
- ATP + Dephospho-CoA ⇌ Adenine + 2'-(5''-triphosphoribosyl)-3'-dephospho-CoA in the cytosol. ATP:3'-dephospho-CoA 5-triphosphoribosyltransferase (EC 2.4.2.52, 2.7.8.25), encoded by 1600_._14_._peg_._552.

Clavulanic acid biosynthesis
- L-Arginine + Glyceraldehyde3-phosphate ⇌ Phosphate + H+ + L-N2-(2-Carboxyethyl)arginine in the cytosol. rxn03762 (EC 2.5.1.66), encoded by 1600_._14_._peg_._251.

Riboflavin metabolism
- ATP + Riboflavin ⇌ ADP + FMN + H+ in the cytosol. ATP:riboflavin 5'-phosphotransferase (EC 2.7.1.26), encoded by 1600_._14_._peg_._1366 and 1600_._14_._peg_._1366.
- ATP + FMN → PPi + FAD in the cytosol. ATP:FMN adenylyltransferase (EC 2.7.7.2), encoded by 1600_._14_._peg_._1366 and 1600_._14_._peg_._1366.

Carbon fixation in photosynthetic organisms
- Sedoheptulose 1,7-bisphosphate ⇌ Glycerone-phosphate + D-Erythrose4-phosphate in the cytosol. Sedoheptulose 1,7-bisphosphate D-glyceraldehyde-3-phosphate-lyase (EC 4.1.2.-, 4.1.2.13), encoded by 1600_._14_._peg_._434.
- D-fructose-6-phosphate + Glyceraldehyde3-phosphate → D-Xylulose5-phosphate + D-Erythrose4-phosphate in the cytosol. D-Fructose 6-phosphate:D-glyceraldehyde-3-phosphate glycolaldehyde transferase (EC 2.2.1.1), no gene assigned.

Histidine metabolism
- H2O + Anserine ⇌ beta-Alanine + 1-Methylhistidine in the cytosol. beta-Alanyl-N(pai)-methyl-L-histidine hydrolase (EC 3.4.13.20, 3.4.13.5), encoded by 1600_._14_._peg_._465.
- L-Glutamate + 5-Formiminotetrahydrofolate ⇌ Tetrahydrofolate + N-Formimino-L-glutamate in the cytosol. 5-Formiminotetrahydrofolate:L-glutamate N-formiminotransferase (EC 2.1.2.5), encoded by 1600_._14_._peg_._1.

Ether lipid metabolism
- CMP + 2 H+ + Plasmenylethanolamine ⇌ CDPethanolamine + 1-Alkenyl-2-acylglycerol in the cytosol. rxn07261 (EC 2.7.8.1), encoded by 1600_._14_._peg_._1192.
- CDPethanolamine + 1-Alkyl-2-acylglycerol ⇌ CMP + 2 H+ + 1-Alkyl-2-acylglycerophosphoethanolamine in the cytosol. CDPethanolamine:1-alkyl-2-acylglycerol ethanolaminephosphotransferase (EC 2.7.8.1), encoded by 1600_._14_._peg_._1192.

Lysine degradation
- 2-Oxo-6-aminocaproate → H2O + H+ + delta1-Piperideine-2-carboxylate in the cytosol. 6-Amino-2-oxohexanoate cyclation, no gene assigned.
- H2O + NADP + Lysopine ⇌ NADPH + Pyruvate + L-Lysine + H+ in the cytosol. N2-(D-1-carboxylethyl)-L-lysine:NADP+ oxidoreductase (L-lysine-forming) (EC 1.5.1.16), encoded by 1600_._14_._peg_._1159.

Flavone and flavonol biosynthesis
- S-Adenosyl-L-methionine + Apigenin ⇌ S-Adenosyl-homocysteine + H+ + Acacetin in the cytosol. S-Adenosyl-L-methionine:5,7,4'-trihydroxyflavone 4'-O-methyltransferase (EC 2.1.1.75), encoded by 1600_._14_._peg_._853.

Butanoate metabolism
- ACTN ⇌ (S)-Acetoin in the cytosol. (R)-Acetoin racemase (EC 5.1.2.4), encoded by 1600_._14_._peg_._6.

Streptomycin biosynthesis
- ATP + Streptomycin ⇌ ADP + Streptomycin 6-phosphate in the cytosol. ATP:streptomycin 6-phosphotransferase (EC 2.7.1.72), encoded by 1600_._14_._peg_._795 or 1600_._14_._peg_._796.

rubber biosynthesis
- Isopentenyldiphosphate + Farnesyldiphosphate → PPi + H+ + trans,trans,cis-Geranylgeranyl diphosphate in the cytosol. Farnesyl diphosphate:Isopentenyl diphosphate farnesyl cistransferase (EC 2.5.1.-), encoded by 1600_._14_._peg_._846.

Nitrogen metabolism
- H2O + NADP + Nitrite ⇌ NADPH + H+ + Nitrate in the cytosol. nitrite:NADP+ oxidoreductase (EC 1.7.1.2, 1.7.1.3), encoded by 1600_._14_._peg_._173.

sophoraflavanone G biosynthesis
- DMAPP + Leachianone G ⇌ PPi + H+ + Sophoraflavanone G in the cytosol. dimethylallyl-diphosphate:leachianone-G 2''-dimethylallyltransferase (EC 2.5.1.71), encoded by 1600_._14_._peg_._819.

Naphthalene degradation
- NAD + (2-Naphthyl)methanol ⇌ NADH + H+ + 2-Naphthaldehyde in the cytosol. (2-naphthyl)methanol:NAD+ oxidoreductase (EC 1.1.1.1), encoded by 1600_._14_._peg_._375.
- NAD + 1-Naphthalenemethanol ⇌ NADH + H+ + 1-Naphthaldehyde in the cytosol. 1-hydroxymethylnaphthalene:NAD+ oxidoreductase (EC 1.1.1.1), encoded by 1600_._14_._peg_._375.

ATP biosynthesis
- ADP [cytosol] + Phosphate [cytosol] + 4 H+ [extracellular] ⇌ H2O [cytosol] + ATP [cytosol] + 3 H+ [cytosol]. F(1)-ATPase (EC 3.6.3.14, 7.1.2.2), encoded by 1600_._14_._peg_._544 and 1600_._14_._peg_._545 and 1600_._14_._peg_._546 and 1600_._14_._peg_._547 and 1600_._14_._peg_._548.

D-Alanine metabolism
- L-Alanine ⇌ D-Alanine in the cytosol. alanine racemase (EC 5.1.1.1), encoded by 1600_._14_._peg_._878.
- ATP + 2 D-Alanine → ADP + Phosphate + H+ + Ala-Ala in the cytosol. D-AlanineD-Alanine ligase (ADP-forming) (EC 6.3.2.4), no gene assigned.

Lipopolysaccharide biosynthesis
- CTP + KDO → PPi + H+ + CMP-KDO in the cytosol. CTP:3-deoxy-D-manno-octulosonate cytidylyltransferase (EC 2.7.7.38), encoded by 1600_._14_._peg_._845.

superpathway of methylglyoxal degradation
- D-Lactate + Ubiquinone-8 → Pyruvate + Ubiquinol-8 in the cytosol. D-lactate dehydrogenase (EC 1.1.-.-, 1.1.2.4, 1.1.5.-), encoded by 1600_._14_._peg_._995.

dibenzothiophene desulfurization
- H2O + 2'-Hydroxybiphenyl-2-sulfinate ⇌ Sulfite + 2-Biphenylol in the cytosol. 2'-hydroxybiphenyl-2-sulfinate sulfohydrolase (EC 3.13.1.3), encoded by 1600_._14_._peg_._231.

Carotenoid biosynthesis
- Violaxanthin ⇌ Neoxanthin in the cytosol. violaxanthin-neoxanthin isomerase (epoxide-opening) (EC 5.3.99.9), encoded by 1600_._14_._peg_._264 or 1600_._14_._peg_._636.
- 9'-cis-Neoxanthin ⇌ 9-cis-Violaxanthin in the cytosol. violaxanthin-neoxanthin isomerase (epoxide-opening) (EC 5.3.99.9), encoded by 1600_._14_._peg_._264 or 1600_._14_._peg_._636.

Metabolism of xenobiotics by cytochrome P450
- NADH + H+ + Chloral hydrate ⇌ H2O + NAD + Trichloroethanol in the cytosol. Trichloroethanol:NAD+ oxidoreductase (EC 1.1.1.1), encoded by 1600_._14_._peg_._375.

Glycerolipid metabolism
- ATP + Glycerol ⇌ ADP + H+ + Glycerol-3-phosphate in the cytosol. ATP:glycerol 3-phosphotransferase (EC 2.7.1.30), encoded by 1600_._14_._peg_._225.
- NAD + Glycerol ⇌ NADH + H+ + D-Glyceraldehyde in the cytosol. Glycerol:NAD+ oxidoreductase (EC 1.1.1.-, 1.1.1.1, 1.1.1.21), encoded by 1600_._14_._peg_._375.

Ascorbate and aldarate metabolism
- Phosphate + H+ + GDP-L-galactose ⇌ GDP + L-Galactose 1-phosphate in the cytosol. rxn07493 (EC 2.7.7.-, 2.7.7.69), encoded by 1600_._14_._peg_._161.

Glycosphingolipid biosynthesis - ganglio series
- CMP-N-acetylneuraminate + GM3 ⇌ CMP + H+ + GD3 in the cytosol. CMP-N-acetylneuraminate:alpha-N-acetylneuraminyl-2,3-beta-D-galactoside alpha-2,8-N-acetylneuraminyltransferase (EC 2.4.99.8), encoded by 1600_._14_._peg_._1033.

Benzoate degradation
- H+ + 4-Carboxymuconolactone → CO2 + 3-oxoadipate-enol-lactone in the cytosol. 4-Carboxymuconolactone carboxy-lyase (EC 4.1.1.44), encoded by 1600_._14_._peg_._33.

vicianin bioactivation
- Mandelonitrile + Vicianose ⇌ H2O + (R)-Vicianin in the cytosol. rxn02604 (EC 3.2.1.119), encoded by 1600_._14_._peg_._237.

Drug metabolism - other enzymes
- H2O + H+ + 5'-Deoxy-5-fluorocytidine ⇌ NH3 + Doxifluridine in the cytosol. 5'-deoxy-5-fluorocytidine aminohydrolase (EC 3.5.4.5), encoded by 1600_._14_._peg_._1030.

C5-Branched dibasic acid metabolism
- CO2 + 2-Oxobutyrate ⇌ H+ + Methyloxaloacetate in the cytosol. methyloxaloacetate carboxy-lyase (2-oxobutanoate-forming) (EC 4.1.1.3), encoded by 1600_._14_._peg_._151 or 1600_._14_._peg_._152.

Tyrosine metabolism
- NAD + 3,4-Dihydroxyphenylethyleneglycol ⇌ NADH + H+ + 3,4-Dihydroxymandelaldehyde in the cytosol. 3,4-Dihydroxyphenylethyleneglycol:NAD+ oxidoreductase (EC 1.1.1.1), encoded by 1600_._14_._peg_._375.

sedoheptulose bisphosphate bypass
- ATP + Sedoheptulose7-phosphate ⇌ ADP + H+ + Sedoheptulose 1,7-bisphosphate in the cytosol. ATP:Sedoheptulose 7-phosphate 1-phosphotransferase (EC 2.7.1.11), encoded by 1600_._14_._peg_._1346 or (1600_._14_._peg_._795 or 1600_._14_._peg_._796).

pentose phosphate pathway (oxidative branch) I
- NADP + D-glucose-6-phosphate ⇌ NADPH + H+ + 6-phospho-D-glucono-1-5-lactone in the cytosol. D-glucose-6-phosphate:NADP+ 1-oxidoreductase (EC 1.1.1.363, 1.1.1.49), encoded by 1600_._14_._peg_._445 or 1600_._14_._peg_._613.

Folate biosynthesis
- ATP + L-Glutamate + Dihydropteroate → ADP + Phosphate + H+ + Dihydrofolate in the cytosol. 7,8-dihydropteroate:L-glutamate ligase (ADP-forming) (EC 6.3.2.12, 6.3.2.17), encoded by 1600_._14_._peg_._1179 and 1600_._14_._peg_._1179.
- ATP + L-Glutamate + Tetrahydrofolate → ADP + Phosphate + H+ + THF-L-glutamate in the cytosol. Tetrahydrofolate:L-glutamate gamma-ligase (ADP-forming) (EC 6.3.2.17), encoded by 1600_._14_._peg_._1179 and 1600_._14_._peg_._1179.

superpathway of pentose and pentitol degradation
- D-Arabinonate ⇌ H2O + 2-Dehydro-3-deoxy-D-xylonate in the cytosol. D-Arabinonate hydro-lyase (EC 4.2.1.5), encoded by 1600_._14_._peg_._1461.

enterobacterial common antigen biosynthesis
- UDP-N-acetylglucosamine + Undecaprenylphosphate → UMP + Undecaprenyl diphospho N-acetyl-glucosamine in the cytosol. UDP-N-acetyl-D-glucosamine:undecaprenyl-phosphate N-acetyl-D-glucosamine phosphotransferase (EC 2.7.8.33), no gene assigned.

superpathway of chorismate metabolism
- 1-4-Dihydroxy-2-naphthoate + Farnesylfarnesylgeraniol → CO2 + PPi + 2-Demethylmenaquinol 8 in the cytosol. 1,4-dihydroxy-2-naphthoate octaprenyltransferase (EC 2.5.1.74), no gene assigned.

choline-O-sulfate degradation
- H2O + Choline sulfate → Sulfate + H+ + Choline in the cytosol. Choline sulfate sulfohydrolase (EC 3.1.6.6), no gene assigned.

superpathway of ergosterol biosynthesis I
- NADP + 2 PPi + H+ + Supraene → NADPH + 2 Farnesyldiphosphate in the cytosol. Squalene synthase (EC 2.5.1.21), no gene assigned.

L-isoleucine degradation I
- NAD + CoA + 3MOP → NADH + CO2 + 2-Methylbutyryl-CoA in the cytosol. (S)-3-methyl-2-oxopentanoate:NAD+ 2-oxidoreductase (CoA-methylbutanoylating) (EC 1.2.1.-, 1.2.1.25), no gene assigned.

L-leucine degradation I
- NAD + CoA + 4MOP → NADH + CO2 + Isovaleryl-CoA in the cytosol. 4-methyl-2-oxopentanoate:NAD+ oxidoreductase (CoA-mehtylpropanoylating) (EC 1.2.1.25), no gene assigned.